# Biosynthesis of nucleotide sugars - Homoserinimonas hongtaonis
KEGG pathway salc01250
Organism: Homoserinimonas hongtaonis (Prokaryotes > Bacteria > Actinomycetota > Homoserinimonas)
Projected from a reference pathway through KEGG orthologs, so not all of it need apply to this organism.
Class: Pathway map

UDP-MurNAc biosynthesis, Fru-6P => UDP-MurNAc (module M00995, complete in this genome):
1) D-Fructose 6-phosphate => D-Glucosamine 6-phosphate. L-Glutamine + D-Fructose 6-phosphate <=> L-Glutamate + D-Glucosamine 6-phosphate (R00768, EC 2.6.1.16). Catalysed by glutamine---fructose-6-phosphate transaminase (isomerizing): glmS (C2138_10835).
2) D-Glucosamine 6-phosphate => alpha-D-Glucosamine 1-phosphate. alpha-D-Glucosamine 1-phosphate <=> D-Glucosamine 6-phosphate (R02060, EC 5.4.2.10). Catalysed by phosphoglucosamine mutase: C2138_10845.
3) alpha-D-Glucosamine 1-phosphate => N-Acetyl-alpha-D-glucosamine 1-phosphate. Acetyl-CoA + alpha-D-Glucosamine 1-phosphate <=> CoA + N-Acetyl-alpha-D-glucosamine 1-phosphate (R05332, EC 2.3.1.157). Catalysed by bifunctional UDP-N-acetylglucosamine pyrophosphorylase / glucosamine-1-phosphate N-acetyltransferase: glmU (C2138_09910).
4) N-Acetyl-alpha-D-glucosamine 1-phosphate => UDP-N-acetyl-alpha-D-glucosamine. UTP + N-Acetyl-alpha-D-glucosamine 1-phosphate <=> Diphosphate + UDP-N-acetyl-alpha-D-glucosamine (R00416, EC 2.7.7.23). Catalysed by bifunctional UDP-N-acetylglucosamine pyrophosphorylase / glucosamine-1-phosphate N-acetyltransferase: glmU.
5) UDP-N-acetyl-alpha-D-glucosamine => UDP-N-acetyl-3-(1-carboxyvinyl)-D-glucosamine. Phosphoenolpyruvate + UDP-N-acetyl-alpha-D-glucosamine <=> UDP-N-acetyl-3-(1-carboxyvinyl)-D-glucosamine + Orthophosphate (R00660, EC 2.5.1.7). Catalysed by UDP-N-acetylglucosamine 1-carboxyvinyltransferase: murA (C2138_08970).
6) UDP-N-acetyl-3-(1-carboxyvinyl)-D-glucosamine => UDP-N-acetylmuramate. UDP-N-acetylmuramate + NAD+ <=> UDP-N-acetyl-3-(1-carboxyvinyl)-D-glucosamine + NADH + H+ (R03191, EC 1.3.1.98). Catalysed by UDP-N-acetylmuramate dehydrogenase: C2138_01125. Alternatively: UDP-N-acetylmuramate + NADP+ <=> UDP-N-acetyl-3-(1-carboxyvinyl)-D-glucosamine + NADPH + H+ (R03192, EC 1.3.1.98). Catalysed by UDP-N-acetylmuramate dehydrogenase: C2138_01125.

UDP-Glc biosynthesis, Glc => UDP-Glc (module M00549, complete in this genome):
1) alpha-D-Glucose => alpha-D-Glucose 6-phosphate. ATP + alpha-D-Glucose <=> ADP + alpha-D-Glucose 6-phosphate (R01786, EC 2.7.1.2). Catalysed by glucokinase: C2138_04285; glucokinase: C2138_01375, C2138_05720. Alternatively: Polyphosphate + alpha-D-Glucose <=> Polyphosphate + alpha-D-Glucose 6-phosphate (R02189, EC 2.7.1.63). Catalysed by polyphosphate glucokinase: C2138_07170.
2) alpha-D-Glucose 6-phosphate => D-Glucose 1-phosphate. D-Glucose 1-phosphate <=> alpha-D-Glucose 6-phosphate (R00959, EC 5.4.2.2). Catalysed by phosphoglucomutase: C2138_00415.
3) D-Glucose 1-phosphate => UDP-glucose. UTP + D-Glucose 1-phosphate <=> Diphosphate + UDP-glucose (R00289, EC 2.7.7.9). Catalysed by UTP--glucose-1-phosphate uridylyltransferase: galU (C2138_10280).

dTDP-L-Rha biosynthesis, Glc-1P => dTDP-L-Rha (module M00793, complete in this genome):
1) D-Glucose 1-phosphate => dTDP-glucose. dTTP + D-Glucose 1-phosphate <=> Diphosphate + dTDP-glucose (R02328, EC 2.7.7.24). Catalysed by glucose-1-phosphate thymidylyltransferase: rfbA (C2138_02880).
2) dTDP-glucose => dTDP-4-oxo-6-deoxy-D-glucose. dTDP-glucose <=> dTDP-4-oxo-6-deoxy-D-glucose + H2O (R06513, EC 4.2.1.46). Catalysed by dTDP-glucose 4,6-dehydratase: rfbB (C2138_02855).
3) dTDP-4-oxo-6-deoxy-D-glucose <=> dTDP-4-dehydro-beta-L-rhamnose (R06514, EC 5.1.3.13). Catalysed by dTDP-4-dehydrorhamnose 3,5-epimerase: C2138_02875.
4) dTDP-4-dehydro-beta-L-rhamnose => dTDP-L-rhamnose. dTDP-L-rhamnose + NADP+ <=> dTDP-4-dehydro-beta-L-rhamnose + NADPH + H+ (R02777, EC 1.1.1.133). Catalysed by dTDP-4-dehydrorhamnose reductase: rfbD (C2138_02850).

GDP-Man biosynthesis, Fru-6P => GDP-Man (module M01000, complete in this genome):
1) D-Fructose 6-phosphate <=> D-Mannose 6-phosphate. D-Mannose 6-phosphate <=> D-Fructose 6-phosphate (R00772, EC 5.3.1.8). Catalysed by mannose-6-phosphate isomerase: manA (C2138_03005).
2) D-Mannose 6-phosphate <=> D-Mannose 1-phosphate (R01818, EC 5.4.2.8). Catalysed by phosphomannomutase: C2138_02620, C2138_03035.
3) D-Mannose 1-phosphate => GDP-mannose. GTP + D-Mannose 1-phosphate <=> Diphosphate + GDP-mannose (R00885, EC 2.7.7.13). Catalysed by mannose-1-phosphate guanylyltransferase: C2138_02565.

UDP-Gal biosynthesis, Gal => UDP-Gal (module M00554, complete in this genome):
1) alpha-D-Galactose => alpha-D-Galactose 1-phosphate. ATP + alpha-D-Galactose <=> ADP + alpha-D-Galactose 1-phosphate (R01092, EC 2.7.1.6). Catalysed by galactokinase: galK (C2138_01425).
2) alpha-D-Galactose 1-phosphate => UDP-alpha-D-galactose. UDP-glucose + alpha-D-Galactose 1-phosphate <=> D-Glucose 1-phosphate + UDP-alpha-D-galactose (R00955, EC 2.7.7.12). Catalysed by UDPglucose--hexose-1-phosphate uridylyltransferase: galT (C2138_01430).

GDP-L-Fuc biosynthesis, GDP-Man => GDP-L-Fuc (module M01016, complete in this genome):
1) GDP-mannose => GDP-4-dehydro-6-deoxy-D-mannose. GDP-mannose <=> GDP-4-dehydro-6-deoxy-D-mannose + H2O (R00888, EC 4.2.1.47). Catalysed by GDPmannose 4,6-dehydratase: gmd (C2138_02960), gmd (C2138_02985).
2) GDP-4-dehydro-6-deoxy-D-mannose => GDP-L-fucose. GDP-L-fucose + NADP+ <=> GDP-4-dehydro-6-deoxy-D-mannose + NADPH + H+ (R05692, EC 1.1.1.271). Catalysed by GDP-L-fucose synthase: C2138_02965.

Further reactions:
* UDP-N-acetyl-alpha-D-glucosamine => UDP-N-acetyl-2-amino-2-deoxy-D-glucuronate. UDP-N-acetyl-alpha-D-glucosamine + 2 NAD+ + H2O <=> UDP-N-acetyl-2-amino-2-deoxy-D-glucuronate + 2 NADH + 2 H+ (R00421, EC 1.1.1.136). Catalysed by UDP-N-acetyl-D-glucosamine dehydrogenase: C2138_11815.
* UDP-glucose => UDP-glucuronate. UDP-glucose + H2O + 2 NAD+ <=> UDP-glucuronate + 2 NADH + 2 H+ (R00286, EC 1.1.1.22). Catalysed by UDPglucose 6-dehydrogenase: C2138_02690.
* UDP-glucose <=> UDP-alpha-D-galactose (R00291, EC 5.1.3.2). Catalysed by UDP-glucose 4-epimerase: galE (C2138_11795), C2138_11850, C2138_11900.
* D-Glucose 1-phosphate => ADP-glucose. ATP + D-Glucose 1-phosphate <=> Diphosphate + ADP-glucose (R00948, EC 2.7.7.27). Catalysed by glucose-1-phosphate adenylyltransferase: glgC (C2138_06375).
* dTDP-6-deoxy-beta-L-talose <=> dTDP-L-rhamnose (R10279, EC 5.1.3.25). Catalysed by dTDP-L-rhamnose 4-epimerase: C2138_02930.
* alpha-D-Glucose 6-phosphate <=> D-Fructose 6-phosphate (R13199, EC 5.3.1.9). Catalysed by glucose-6-phosphate isomerase: C2138_06460.

Modules complete in this genome:
* UDP-Glc biosynthesis, Glc => UDP-Glc (M00549)
* UDP-Gal biosynthesis, Gal => UDP-Gal (M00554)
* dTDP-L-Rha biosynthesis, Glc-1P => dTDP-L-Rha (M00793)
* UDP-GlcNAc biosynthesis, prokaryotes, Fru-6P => UDP-GlcNAc (M00909)
* UDP-MurNAc biosynthesis, Fru-6P => UDP-MurNAc (M00995)
* GDP-L-Fuc biosynthesis, GDP-Man => GDP-L-Fuc (M01016)
* GDP-Man biosynthesis, Fru-6P => GDP-Man (M01000)
